Lysine degradation in Mycobacterium rhodesiae (strain NBB3)
Subsystem of Path2Models BMID000000140245, a genome-scale metabolic model of Mycobacterium rhodesiae (strain NBB3). It holds 6 reactions and 104 genes.
The model assigns no subsystems; reactions are grouped by the KEGG pathway of their KEGG reaction, so a group may be only a fragment of its pathway. Arrows are two-way because the pipeline did not curate directions.

reaction | equation | compartment | EC | gene rule | PMID
MNXR2899_i: (S)-3-Hydroxybutanoyl-CoA:NAD+ oxidoreductase | H(+) + NADH(2-) + acetoacetyl-CoA(4-) ⇌ (S)-3-hydroxybutanoyl-CoA(4-) + NAD(+) | intracellular | 1.1.1.157, 1.1.1.211, 1.1.1.35 | MycrhN_2617 or MycrhN_1175 | -
MNXR1863_i: (S)-3-Hydroxybutanoyl-CoA hydro-lyase | H2O + crotonoyl-CoA(4-) ⇌ (S)-3-hydroxybutanoyl-CoA(4-) | intracellular | 4.2.1.-, 4.2.1.116, 4.2.1.17, 4.2.1.55 | MycrhN_0737 or MycrhN_0739 or MycrhN_0791 or MycrhN_1189 or MycrhN_1512 or MycrhN_1976 or MycrhN_2279 or MycrhN_2318 or MycrhN_2350 or MycrhN_2617 or MycrhN_2682 or MycrhN_3025 or MycrhN_3330 or MycrhN_3506 or MycrhN_3507 or MycrhN_3603 or MycrhN_4099 or MycrhN_4172 or MycrhN_5293 or MycrhN_5668 or MycrhN_5967 or MycrhN_6066 or MycrhN_6171 or MetaCyc_GI37_87_MONOMER or MetaCyc_GI37_103_MONOMER or MetaCyc_GI37_128_MONOMER or MetaCyc_GI37_130_MONOMER or MetaCyc_GI37_132_MONOMER or MetaCyc_GI37_133_MONOMER or MetaCyc_GI37_135_MONOMER or MetaCyc_GI37_259_MONOMER or MetaCyc_GI37_371_MONOMER or MetaCyc_GI37_470_MONOMER or MetaCyc_GI37_736_MONOMER or MetaCyc_GI37_738_MONOMER or MetaCyc_GI37_790_MONOMER or MetaCyc_GI37_1187_MONOMER or MetaCyc_GI37_1510_MONOMER or MetaCyc_GI37_1524_MONOMER or MetaCyc_GI37_1727_MONOMER or MetaCyc_GI37_1973_MONOMER or MetaCyc_GI37_2275_MONOMER or MetaCyc_GI37_2314_MONOMER or MetaCyc_GI37_2346_MONOMER or MetaCyc_GI37_2440_MONOMER or MetaCyc_GI37_2474_MONOMER or MetaCyc_GI37_2676_MONOMER or MetaCyc_GI37_3018_MONOMER or MetaCyc_GI37_3323_MONOMER or MetaCyc_GI37_3359_MONOMER or MetaCyc_GI37_3426_MONOMER or MetaCyc_GI37_3499_MONOMER or MetaCyc_GI37_3500_MONOMER or MetaCyc_GI37_3587_MONOMER or MetaCyc_GI37_3596_MONOMER or MetaCyc_GI37_3895_MONOMER or MetaCyc_GI37_3899_MONOMER or MetaCyc_GI37_3927_MONOMER or MetaCyc_GI37_3943_MONOMER or MetaCyc_GI37_3958_MONOMER or MetaCyc_GI37_4008_MONOMER or MetaCyc_GI37_4044_MONOMER or MetaCyc_GI37_4092_MONOMER or MetaCyc_GI37_4165_MONOMER or MetaCyc_GI37_4218_MONOMER or MetaCyc_GI37_4468_MONOMER or MetaCyc_GI37_4705_MONOMER or MetaCyc_GI37_4729_MONOMER or MetaCyc_GI37_4738_MONOMER or MetaCyc_GI37_4872_MONOMER or MetaCyc_GI37_5168_MONOMER or MetaCyc_GI37_5286_MONOMER or MetaCyc_GI37_5661_MONOMER or MetaCyc_GI37_5801_MONOMER or MetaCyc_GI37_5960_MONOMER or MetaCyc_GI37_6057_MONOMER or MetaCyc_GI37_6059_MONOMER or MetaCyc_GI37_6062_MONOMER or MetaCyc_GI37_6065_MONOMER or MetaCyc_GI37_6066_MONOMER or MetaCyc_GI37_6067_MONOMER or MetaCyc_GI37_6164_MONOMER or MetaCyc_GI37_6170_MONOMER or MetaCyc_GI37_6179_MONOMER or MetaCyc_GI37_6181_MONOMER or MetaCyc_GI37_6183_MONOMER or MetaCyc_GI37_6184_MONOMER | -
MNXR410_i: Butanoyl-CoA:(acceptor) 2,3-oxidoreductase | H(+) + NADH(2-) + crotonoyl-CoA(4-) ⇌ butanoyl-CoA + NAD(+) | intracellular | 1.3.1.44, 1.3.8.1, 1.3.99.2 | MycrhN_4360 | -
MNXR341_i: Acetyl-CoA:acetyl-CoA C-acetyltransferase | CoA + acetoacetyl-CoA(4-) ⇌ 2 acetyl-CoA(4-) | intracellular | 2.3.1.16, 2.3.1.9 | MycrhN_1482 or MycrhN_2269 or MycrhN_2285 or MycrhN_2312 or MycrhN_2616 or MycrhN_3108 or MycrhN_3317 or MycrhN_3510 or MycrhN_3850 or MycrhN_4854 or MycrhN_5191 or MycrhN_6068 or MycrhN_6080 | -
MNXR15077_i: Glutaryl-CoA:dihydrolipoamide S-succinyltransferase | dihydrolipoylprotein + glutaryl-CoA(5-) ⇌ CoA + [Dihydrolipoyllysine-residue succinyltransferase] S-glutaryldihydrolipoyllysine | intracellular | 2.3.1.61 | MycrhN_4492 | -
MNXR3346_i: L-lysine carboxy-lyase (cadaverine-forming) | H(+) + L-lysinium(1+) ⇌ CO(2) + cadaverine | intracellular | 4.1.1.18 | MetaCyc_GI37_3425_MONOMER | -

Genes: MycrhN_2617, MycrhN_1175, MycrhN_0737, MycrhN_0739, MycrhN_0791, MycrhN_1189, MycrhN_1512, MycrhN_1976, MycrhN_2279, MycrhN_2318, MycrhN_2350, MycrhN_2682, MycrhN_3025, MycrhN_3330, MycrhN_3506, MycrhN_3507, MycrhN_3603, MycrhN_4099, MycrhN_4172, MycrhN_5293, MycrhN_5668, MycrhN_5967, MycrhN_6066, MycrhN_6171, MetaCyc_GI37_87_MONOMER, MetaCyc_GI37_103_MONOMER, MetaCyc_GI37_128_MONOMER, MetaCyc_GI37_130_MONOMER, MetaCyc_GI37_132_MONOMER, MetaCyc_GI37_133_MONOMER, MetaCyc_GI37_135_MONOMER, MetaCyc_GI37_259_MONOMER, MetaCyc_GI37_371_MONOMER, MetaCyc_GI37_470_MONOMER, MetaCyc_GI37_736_MONOMER, MetaCyc_GI37_738_MONOMER, MetaCyc_GI37_790_MONOMER, MetaCyc_GI37_1187_MONOMER, MetaCyc_GI37_1510_MONOMER, MetaCyc_GI37_1524_MONOMER, MetaCyc_GI37_1727_MONOMER, MetaCyc_GI37_1973_MONOMER, MetaCyc_GI37_2275_MONOMER, MetaCyc_GI37_2314_MONOMER, MetaCyc_GI37_2346_MONOMER, MetaCyc_GI37_2440_MONOMER, MetaCyc_GI37_2474_MONOMER, MetaCyc_GI37_2676_MONOMER, MetaCyc_GI37_3018_MONOMER, MetaCyc_GI37_3323_MONOMER, MetaCyc_GI37_3359_MONOMER, MetaCyc_GI37_3426_MONOMER, MetaCyc_GI37_3499_MONOMER, MetaCyc_GI37_3500_MONOMER, MetaCyc_GI37_3587_MONOMER, MetaCyc_GI37_3596_MONOMER, MetaCyc_GI37_3895_MONOMER, MetaCyc_GI37_3899_MONOMER, MetaCyc_GI37_3927_MONOMER, MetaCyc_GI37_3943_MONOMER, MetaCyc_GI37_3958_MONOMER, MetaCyc_GI37_4008_MONOMER, MetaCyc_GI37_4044_MONOMER, MetaCyc_GI37_4092_MONOMER, MetaCyc_GI37_4165_MONOMER, MetaCyc_GI37_4218_MONOMER, MetaCyc_GI37_4468_MONOMER, MetaCyc_GI37_4705_MONOMER, MetaCyc_GI37_4729_MONOMER, MetaCyc_GI37_4738_MONOMER, MetaCyc_GI37_4872_MONOMER, MetaCyc_GI37_5168_MONOMER, MetaCyc_GI37_5286_MONOMER, MetaCyc_GI37_5661_MONOMER, MetaCyc_GI37_5801_MONOMER, MetaCyc_GI37_5960_MONOMER, MetaCyc_GI37_6057_MONOMER, MetaCyc_GI37_6059_MONOMER, MetaCyc_GI37_6062_MONOMER, MetaCyc_GI37_6065_MONOMER, MetaCyc_GI37_6066_MONOMER, MetaCyc_GI37_6067_MONOMER, MetaCyc_GI37_6164_MONOMER, MetaCyc_GI37_6170_MONOMER, MetaCyc_GI37_6179_MONOMER, MetaCyc_GI37_6181_MONOMER, MetaCyc_GI37_6183_MONOMER, MetaCyc_GI37_6184_MONOMER, MycrhN_1482, MycrhN_2269, MycrhN_2285, MycrhN_2312, MycrhN_2616, MycrhN_3108, MycrhN_3317, MycrhN_3510, MycrhN_3850, MycrhN_4854, MycrhN_5191, MycrhN_6068, MycrhN_6080, MycrhN_4492, MycrhN_4360, MetaCyc_GI37_3425_MONOMER